One subsystem of Recon2.2_FBC_gene_names_fixed (PhysiCelldFBA/dfba_sbml_models), a genome-scale metabolic model of an organism or community that the file does not name: 15 reactions and 23 genes.
The model file names no subsystems; reactions are grouped by the subsystem or pathway that their identifiers have in BiGG, VMH, KEGG or MetaCyc, so a group may be only a fragment of its pathway.

1. GalNAc transferase, Golgi apparatus
   protein-linked serine or threonine residue (O-glycosylation site) + UDP-N-acetyl-D-galactosamine(2-) => 0.2 Tn antigen + proton + UDP(3-)  (Golgi apparatus)
   Genes: HGNC_19873 or HGNC_19875 or HGNC_19877 or HGNC_21531 or HGNC_22946 or HGNC_23242 or HGNC_4123 or HGNC_4124 or HGNC_4125 or HGNC_4126 or HGNC_4127 or HGNC_4128 or HGNC_4129 or HGNC_4130 or HGNC_4131

2. Core 3 beta-GlcNAc-transferase, Golgi apparatus, EC 2.4.1.147
   Tn antigen + UDP-N-acetyl-alpha-D-glucosamine(2-) => Core 3 + proton + UDP(3-)  (Golgi apparatus)
   Genes: HGNC_24141

3. Core 4 beta6-GalNAc-transferase, Golgi apparatus, EC 2.4.1.148
   Core 3 + UDP-N-acetyl-alpha-D-glucosamine(2-) => Core 4 + proton + UDP(3-)  (Golgi apparatus)
   Genes: HGNC_4205

4. Core 5 alpha-GalNAc-transferase, Golgi apparatus
   Tn antigen + UDP-N-acetyl-D-galactosamine(2-) => Core 5 + proton + UDP(3-)  (Golgi apparatus)

5. Core 6 beta-GlcNAc-transferase A, Golgi apparatus
   Tn antigen + UDP-N-acetyl-alpha-D-glucosamine(2-) => Core 6 + proton + UDP(3-)  (Golgi apparatus)
   Genes: HGNC_4203

6. N-acetylgalactosamine 4-beta-galactosyltransferase, Golgi apparatus
   Core 6 + UDP-D-galactose(2-) => F1alpha + proton + UDP(3-)  (Golgi apparatus)

7. Core 7 alpha-GalNAc-transferase, Golgi apparatus
   Tn antigen + UDP-N-acetyl-D-galactosamine(2-) => Core 7 + proton + UDP(3-)  (Golgi apparatus)

8. N-acetylgalactosamine 3-alpha-galactosyltransferase, Golgi apparatus
   Tn antigen + UDP-D-galactose(2-) => Core 8 + proton + UDP(3-)  (Golgi apparatus)

9. N-acetylgalactosamine 3-beta-galactosyltransferase, Golgi apparatus, EC 2.4.1.122
   Tn antigen + UDP-D-galactose(2-) => T antigen (core 1) + proton + UDP(3-)  (Golgi apparatus)
   Genes: HGNC_24337

10. alpha 1,4-N-acetylglucosaminyltransferase, Golgi apparatus
   T antigen (core 1) + UDP-N-acetyl-alpha-D-glucosamine(2-) => GlcNAc-alpha-1,4-Core 1 + proton + UDP(3-)  (Golgi apparatus)
   Genes: HGNC_17968

11. Core 2 acetylglucosaminyltransferase, Golgi apparatus, EC 2.4.1.102
   T antigen (core 1) + UDP-N-acetyl-alpha-D-glucosamine(2-) => Core 2 + proton + UDP(3-)  (Golgi apparatus)
   Genes: HGNC_17973 or HGNC_4203 or HGNC_4205

12. alpha 1,4-N-acetylglucosaminyltransferase, Golgi apparatus
   Core 2 + UDP-N-acetyl-alpha-D-glucosamine(2-) => GlcNAc-alpha-1,4-Core 2 + proton + UDP(3-)  (Golgi apparatus)
   Genes: HGNC_17968

13. beta-galactoside alpha-2,3-sialyltransferase (T antigen)
   T antigen (core 1) + CMP-N-acetyl-beta-neuraminate(2-) => CMP(2-) + proton + sialyl-T antigen  (Golgi apparatus)
   Genes: HGNC_10862

14. alpha-N-acetylgalactosaminide alpha-2,6-sialyltransferase
   CMP-N-acetyl-beta-neuraminate(2-) + sialyl-T antigen => CMP(2-) + disialyl-T antigen + proton  (Golgi apparatus)
   Genes: HGNC_23614

15. alpha-N-acetylgalactosaminide alpha-2,6-sialyltransferase, EC 2.4.99.3
   Tn antigen + CMP-N-acetyl-beta-neuraminate(2-) => CMP(2-) + proton + sialyl-Tn antigen  (Golgi apparatus)
   Genes: HGNC_23614

Subsystem: O-Glycan biosynthesis